One subsystem of GCA_014131695.1 (dienerlab/2026_strain_course), a genome-scale metabolic model of an organism or community that the file does not name: 4 reactions and 2 genes.

reaction | equation | compartment | EC | gene rule | PMID
2-iminopropanoate deaminase | H2O + 2-iminiopropanoate → Pyruvate + NH3 | cytosol | 3.5.99.10 | - | -
L-serine ammonia-lyase | L-Serine → Pyruvate + NH3 | cytosol | 4.3.1.19 | CP036346_1_2586 | -
5,10-Methylenetetrahydrofolate:glycine hydroxymethyltransferase | H2O + Glycine + 5-10-Methylenetetrahydrofolate ⇌ L-Serine + Tetrahydrofolate | cytosol | 2.1.2.1 | CP036346_1_116 | -
5,10-methylenetetrahydromethanopterin:glycine hydroxymethyltransferase | L-Serine + H4MPT → H2O + Glycine + 5,10-Methylenetetrahydromethanopterin | cytosol | 2.1.2.1 | CP036346_1_116 | - Closed in the default model.

Genes: CP036346_1_2586, CP036346_1_116

Subsystem: glycine betaine degradation III